HS (PaulineGHG/aucomana): protein S-nitrosylation and denitrosylation
Organism: an organism or community that the file does not name
3 reactions and 1 gene.

- a [protein] 3-nitrosothio-L-alanine + glutathione <-> a [protein]-L-cysteine + S-nitrosoglutathione in the cytosol. RXN-17887, no gene assigned.
- S-nitrosoglutathione + NADH + H+ -> S-(hydroxysulfenamide)glutathione + NAD+ in the cytosol. S-(hydroxymethyl)glutathione dehydrogenase/class III alcohol dehydrogenase, encoded by EcHS_A0421.
- S-(hydroxysulfenamide)glutathione + glutathione -> glutathione disulfide + hydroxylamine in the cytosol. RXN-17886, no gene assigned.